2'-deoxy-alpha-D-ribose 1-phosphate degradation in an organism or community that the file does not name
Subsystem of bin_011 (David-Lee86/min-com-choc), a genome-scale metabolic model of an organism or community that the file does not name. It holds 3 reactions and 5 genes.

1. D-deoxyribose 1,5-phosphomutase
   2-deoxy-α-D-ribose 1-phosphate -> 2-deoxy-D-ribose 5-phosphate  (cytosol)

2. 2-deoxy-D-ribose-5-phosphate acetaldehyde-lyase
   2-deoxy-D-ribose 5-phosphate -> D-glyceraldehyde 3-phosphate + acetaldehyde  (cytosol)
   Genes: bin_011_contig6_7164_7643_+

3. acetaldehyde:NAD+ oxidoreductase (CoA-acetylating)
   acetaldehyde + CoA + NAD+ <-> acetyl-CoA + NADH + H+  (cytosol)
   Genes: (bin_011_contig12_7251_8006_+) or (bin_011_contig12_8853_9851_+) or (bin_011_contig12_8003_8566_+) or (bin_011_contig12_8617_8853_+)

Genes: bin_011_contig6_7164_7643_+, bin_011_contig12_7251_8006_+, bin_011_contig12_8853_9851_+, bin_011_contig12_8003_8566_+, bin_011_contig12_8617_8853_+